Glutamicibacter_sp_S15_bc15_testmultiplegenomes (TheMEMOLab/SalmonMicrobialGenomeAtlas_SMGA): Histidine metabolism
Organism: an organism or community that the file does not name
15 reactions and 23 genes.
The model file names no subsystems; reactions are grouped by the subsystem or pathway that their identifiers have in BiGG, VMH, KEGG or MetaCyc, so a group may be only a fragment of its pathway.

1. 1 5 phospho D ribosyl ATP diphosphate phospho alpha D ribosyl transferase, EC 2.4.2.17
   ATP + 5-Phospho-alpha-D-ribose 1-diphosphate → H+ + Diphosphate + 1-(5-Phosphoribosyl)-ATP  (cytosol)
   Genes: Glutamicibacter_sp._S15_bc15__testmultiplegenomes.RAST.CDS.2842

2. Phosphoribosyl ATP pyrophosphohydrolase, EC 3.6.1.31
   H2O + 1-(5-Phosphoribosyl)-ATP → 2 H+ + Diphosphate + 1-(5-Phosphoribosyl)-AMP  (cytosol)
   Genes: Glutamicibacter_sp._S15_bc15__testmultiplegenomes.RAST.CDS.2843

3. 1 5 phospho D ribosyl AMP 1 6 hydrolase, EC 3.5.4.19
   H2O + 1-(5-Phosphoribosyl)-AMP ⇌ 1-(5-Phosphoribosyl)-5-[(5-phosphoribosylamino)methylideneamino]imidazole-4-carboxamide  (cytosol)
   Genes: Glutamicibacter_sp._S15_bc15__testmultiplegenomes.RAST.CDS.2836

4. N 5 Phospho D ribosylformimino 5 amino 1 5 phospho D ribosyl 4 imidazolecarboxamide ketol isomerase, EC 5.3.1.16
   H+ + 1-(5-Phosphoribosyl)-5-[(5-phosphoribosylamino)methylideneamino]imidazole-4-carboxamide ⇌ 5-[(5-phospho-1-deoxyribulos-1-ylamino)methylideneamino]-1-(5-phosphoribosyl)imidazole-4-carboxamide  (cytosol)
   Genes: Glutamicibacter_sp._S15_bc15__testmultiplegenomes.RAST.CDS.1768

5. R04558, EC 2.4.2.-, 4.1.3.-, 4.3.2.10
   L-Glutamine + 5-[(5-phospho-1-deoxyribulos-1-ylamino)methylideneamino]-1-(5-phosphoribosyl)imidazole-4-carboxamide → 2 H+ + L-Glutamate + D-erythro-1-(Imidazol-4-yl)glycerol 3-phosphate + 5-Amino-1-(5-Phospho-D-ribosyl)imidazole-4-carboxamide  (cytosol)
   Genes: Glutamicibacter_sp._S15_bc15__testmultiplegenomes.RAST.CDS.1766 or Glutamicibacter_sp._S15_bc15__testmultiplegenomes.RAST.CDS.2841

6. D erythro 1 Imidazol 4 ylglycerol 3 phosphate hydro lyase, EC 4.2.1.19
   D-erythro-1-(Imidazol-4-yl)glycerol 3-phosphate → H2O + 3-(Imidazol-4-yl)-2-oxopropyl phosphate  (cytosol)
   Genes: Glutamicibacter_sp._S15_bc15__testmultiplegenomes.RAST.CDS.1765

7. 5 Amino 2 oxopentanoate 2 oxoglutarate aminotransferase, EC 2.6.1.9
   2-Oxoglutarate + L-Histidinol phosphate ⇌ L-Glutamate + 3-(Imidazol-4-yl)-2-oxopropyl phosphate  (cytosol)
   Genes: Glutamicibacter_sp._S15_bc15__testmultiplegenomes.RAST.CDS.3818 or Glutamicibacter_sp._S15_bc15__testmultiplegenomes.RAST.CDS.2664

8. N Formimino L glutamate formiminohydrolase, EC 3.5.3.8
   L-Glutamate + Formamide → H2O + N-Formimidoyl-L-glutamate  (cytosol)
   Genes: Glutamicibacter_sp._S15_bc15__testmultiplegenomes.RAST.CDS.3680

9. 4 imidazolone 5 propanoate amidohydrolase, EC 3.5.2.7
   H2O + H+ + 4-Imidazolone-5-propanoate → N-Formimidoyl-L-glutamate  (cytosol)
   Genes: Glutamicibacter_sp._S15_bc15__testmultiplegenomes.RAST.CDS.1431

10. 4 5 Dihydro 4 oxo 5 imidazolepropanoate hydro lyase, EC 4.2.1.49
   H+ + 4-Imidazolone-5-propanoate ⇌ H2O + Urocanate  (cytosol)
   Genes: Glutamicibacter_sp._S15_bc15__testmultiplegenomes.RAST.CDS.3655

11. L Histidinol phosphate phosphohydrolase, EC 3.1.3.15
   H2O + L-Histidinol phosphate → Phosphate + L-Histidinol  (cytosol)
   Genes: Glutamicibacter_sp._S15_bc15__testmultiplegenomes.RAST.CDS.1892

12. L Histidinol NAD plus oxidoreductase, EC 1.1.1.23
   NAD+ + L-Histidinol ⇌ H+ + NADH + histl_L  (cytosol)
   Genes: Glutamicibacter_sp._S15_bc15__testmultiplegenomes.RAST.CDS.2938

13. L histidinal NAD plus oxidoreductase, EC 1.1.1.23
   H2O + NAD+ + histl_L → 2 H+ + NADH + L-Histidine  (cytosol)
   Genes: Glutamicibacter_sp._S15_bc15__testmultiplegenomes.RAST.CDS.2938

14. L histidine ammonia lyase urocanate forming, EC 4.3.1.3
   L-Histidine → Ammonium + Urocanate  (cytosol)
   Genes: Glutamicibacter_sp._S15_bc15__testmultiplegenomes.RAST.CDS.3660

15. Imidazole acetaldehyde NAD plus oxidoreductase, EC 1.2.1.3
   H2O + NAD+ + Imidazole-4-acetaldehyde → 2 H+ + NADH + Imidazole-4-acetate  (cytosol)
   Genes: Glutamicibacter_sp._S15_bc15__testmultiplegenomes.RAST.CDS.3493 or Glutamicibacter_sp._S15_bc15__testmultiplegenomes.RAST.CDS.306 or Glutamicibacter_sp._S15_bc15__testmultiplegenomes.RAST.CDS.3865 or Glutamicibacter_sp._S15_bc15__testmultiplegenomes.RAST.CDS.1273 or Glutamicibacter_sp._S15_bc15__testmultiplegenomes.RAST.CDS.646 or Glutamicibacter_sp._S15_bc15__testmultiplegenomes.RAST.CDS.1132 or Glutamicibacter_sp._S15_bc15__testmultiplegenomes.RAST.CDS.3494 or Glutamicibacter_sp._S15_bc15__testmultiplegenomes.RAST.CDS.566